One subsystem of AGORA2 Lactobacillus crispatus ST1, a genome-scale metabolic model of Lactobacillus crispatus ST1, version 2.01: 3 reactions and 6 genes.
Reactions are grouped by the subsystem they have in other AGORA2 strains.

1. Aminobutyraldehyde Dehydrogenase, EC 1.2.1.-, 1.2.1.19, 1.2.1.3
   4-Aminobutanal + H2O + NAD+ => 4-Aminobutanoate + 2 H+ + NADH  (cytoplasm)
   Genes: LCRIS_RS04520 or E6A57_RS04515 [WP_013086190.1]
   Rhea 19108; KEGG R02549; MetaNetX MNXR95191

2. beta-Alanyl-N(pai)-methyl-L-histidine hydrolase
   Anserine + H2O <=> 3-Methylhistidine + beta-alanine  (cytoplasm)
   Genes: WP_013086604.1 or LCRIS_RS02150

3. N-(D-1-carboxyethyl)-beta-alanine:NAD+ oxidoreductase(beta-alanine-forming)
   beta-Alanopine + H2O + NAD+ <=> beta-alanine + H+ + NADH + Pyruvate  (cytoplasm)
   Genes: LCRIS_RS04880 or WP_013086277.1

Genes: LCRIS_RS04520, E6A57_RS04515, WP_013086604.1, LCRIS_RS02150, LCRIS_RS04880, WP_013086277.1

Subsystem: Beta-alanine metabolism